4-nitrophenol degradation II in an organism or community that the file does not name
Subsystem of MAG9 (Sahak212/metabolic_models), a genome-scale metabolic model of an organism or community that the file does not name. It holds 3 reactions and 1 gene.

reaction | equation | compartment | EC | gene rule | PMID
3-oxoadipate:NAD+ oxidoreductase | H+ + NADH + Maleylacetate => NAD + 3-Oxoadipate | cytosol | 1.3.1.32 | contig_201_pilon_pilon_922838_921429 | -
3-oxoadipate:NADP+ oxidoreductase | H+ + NADPH + Maleylacetate => NADP + 3-Oxoadipate | cytosol | 1.3.1.32 | contig_201_pilon_pilon_922838_921429 | -
maleylacetate reductase | H+ + NADH + 5-Methylmaleylacetate => NAD + 2-Methyl-3-oxoadipate | cytosol | 1.3.1.32 | contig_201_pilon_pilon_922838_921429 | -